Fatty acid biosynthesis in Homo sapiens
Subsystem of blankName (saracardoso/Metabolic_Models), a genome-scale metabolic model of Homo sapiens. It holds 62 reactions and 22 genes.

1. MAR00709, EC 3.1.2.2, 3.1.2.22
   H2O + palmitoyl-CoA → CoA + H+ + palmitate  (peroxisome)
   Genes: ACOT7 or ACOT2 or PPT1 or BAAT or ACOT4 or ACOT1 or ACOT6 or PPT2 or EGFL8
   Evidence: PMID 10092594, 6151837 Closed in the default model.

2. MAR02172, EC 3.1.2.14, 3.1.2.21
   dodecanoyl-[ACP] + H2O → [ACP] + H+ + lauric acid  (cytosol)
   Genes: OLAH or FASN Closed in the default model.

3. MAR02150, EC 2.3.1.85
   [ACP] + acetyl-CoA → acetyl-[ACP] + CoA  (cytosol)
   Genes: FASN
   Evidence: PMID 11750882, 4452359, 6137188, 7567999, 7834997, 8962082

4. MAR02151, EC 2.3.1.85, 2.3.1.39
   [ACP] + malonyl-CoA → CoA + malonyl-[ACP]  (cytosol)
   Genes: MCAT or FASN
   Evidence: PMID 11750882, 12882974, 4452359, 6137188, 7567999, 7834997, 8962082

5. 3-Oxoacyl-Acp Synthase, Mitochondrial Polyunsaturated Fatty Acid Biosynthesis, EC 2.3.1.85
   H+ + hexadecanoyl-[ACP] + malonyl-[ACP] → [ACP] + CO2 + 3-Oxostearoyl-ACP  (cytosol)
   Genes: OXSM
   Evidence: PMID 11750882, 4452359, 6137188, 7567999, 7834997, 8962082

6. Fatty Acid Synthase Polyunsaturated Fatty Acid Biosynthesis, EC 2.3.1.85
   H+ + NADPH + 3-Oxostearoyl-ACP → NADP+ + 3-Hydroxystearoyl-ACP  (cytosol)
   Genes: FASN
   Evidence: PMID 11750882, 4452359, 6137188, 7567999, 7834997, 8962082

7. Fatty Acid Synthase Polyunsaturated Fatty Acid Biosynthesis, EC 2.3.1.85
   3-Hydroxystearoyl-ACP → H2O + (2E)-Octadecenoyl-ACP  (cytosol)
   Genes: FASN
   Evidence: PMID 7567999

8. Fatty Acid Synthase Polyunsaturated Fatty Acid Biosynthesis, EC 2.3.1.85
   H+ + NADPH + (2E)-Octadecenoyl-ACP → NADP+ + Stearoyl-ACP  (cytosol)
   Genes: FASN
   Evidence: PMID 7567999

9. Oleoyl-Acp Hydrolase, EC 2.3.1.85
   H2O + Stearoyl-ACP → [ACP] + H+ + stearate  (cytosol)
   Genes: OLAH
   Evidence: PMID 7567999

10. MAR02177, EC 3.1.2.14, 2.3.1.85
   H2O + tetradecanoyl-[ACP] → [ACP] + H+ + myristic acid  (cytosol)
   Genes: OLAH or FASN Closed in the default model.

11. MAR02182, EC 3.1.2.14, 2.3.1.85
   H2O + hexadecanoyl-[ACP] → [ACP] + H+ + palmitate  (cytosol)
   Genes: OLAH or FASN
   Evidence: PMID 7567999 Closed in the default model.

12. Fas180, EC 2.7.1.91
   3 H+ + malonyl-CoA + 2 NADPH + palmitate → CO2 + CoA + H2O + 2 NADP+ + stearate  (cytosol)
   Evidence: PMID 22041191 Closed in the default model.

13. MAR02248, EC 3.1.2.14, 2.3.1.85
   H2O + tridecanoyl-[ACP] → [ACP] + H+ + tridecylic acid  (cytosol)
   Genes: OLAH or FASN Closed in the default model.

14. MAR02253, EC 3.1.2.14, 2.3.1.85
   H2O + pentadecanoyl-[ACP] → [ACP] + H+ + pentadecylic acid  (cytosol)
   Genes: OLAH or FASN Closed in the default model.

15. MAR02258, EC 3.1.2.14, 2.3.1.85
   H2O + heptadecanoyl-[ACP] → [ACP] + H+ + margaric acid  (cytosol)
   Genes: OLAH or FASN

16. Fatty Acyl Coenzyme A Desaturase (N-C18:2CoA -> N-C18:3CoA), EC 1.14.19.1
   H+ + linolenoyl-CoA + NADH + O2 → (6Z,9Z,12Z,15Z)-octadecatetraenoyl-CoA + 2 H2O + NAD+  (cytosol)
   Genes: FADS2

17. Fatty-Acyl Coenzyme A Elongation (N-C20:4CoA), EC 2.3.1.86
   (6Z,9Z,12Z,15Z)-octadecatetraenoyl-CoA + 5 H+ + malonyl-CoA + 4 NADPH + O2 → (8Z,11Z,14Z,17Z)-eicosatetraenoyl-CoA + CO2 + CoA + 3 H2O + 4 NADP+  (cytosol)
   Genes: ELOVL5 or ELOVL4 or ELOVL6 or ELOVL2
   Evidence: PMID 11138005, 15189125 Closed in the default model.

18. Fatty Acyl Coenzyme A Desaturase (N-C20:4CoA -> N-C20:5CoA), EC 1.14.19.1
   (8Z,11Z,14Z,17Z)-eicosatetraenoyl-CoA + H+ + NADH + O2 → (5Z,8Z,11Z,14Z,17Z)-eicosapentaenoyl-CoA + 2 H2O + NAD+  (cytosol)
   Genes: FADS1

19. Fatty-Acyl Coenzyme A Elongation (N-C20:5CoA), EC 2.3.1.86
   (5Z,8Z,11Z,14Z,17Z)-eicosapentaenoyl-CoA + 5 H+ + malonyl-CoA + 4 NADPH + O2 → (7Z,10Z,13Z,16Z,19Z)-docosapentaenoyl-CoA + CO2 + CoA + 3 H2O + 4 NADP+  (cytosol)
   Genes: ELOVL5 or ELOVL4 or ELOVL6 or ELOVL2
   Evidence: PMID 11138005, 15189125 Closed in the default model.

20. Fatty Acyl Coenzyme A Desaturase (N-C18:2CoA -> N-C18:3CoA), EC 1.14.99.25
   H+ + linoleoyl-CoA + NADH + O2 → gamma-linolenoyl-CoA + 2 H2O + NAD+  (cytosol)
   Genes: FADS2 or FADS1

21. Fatty-Acyl Coenzyme A Elongation (N-C18:3CoA), EC 2.3.1.86
   gamma-linolenoyl-CoA + 5 H+ + malonyl-CoA + 4 NADPH + O2 → CO2 + CoA + dihomo-gamma-linolenoyl-CoA + 3 H2O + 4 NADP+  (cytosol)
   Genes: ELOVL5 or ELOVL4 or ELOVL6 or ELOVL2
   Evidence: PMID 11138005, 15189125 Closed in the default model.

22. Fatty Acyl Coenzyme A Desaturase (N-C20:3CoA -> N-C20:4CoA), EC 1.14.19.1
   dihomo-gamma-linolenoyl-CoA + H+ + NADH + O2 → arachidonyl-CoA + 2 H2O + NAD+  (cytosol)
   Genes: FADS1

23. Fatty-Acyl Coenzyme A Elongation (N-C20:4CoA), EC 2.3.1.86
   arachidonyl-CoA + 5 H+ + malonyl-CoA + 4 NADPH + O2 → (7Z,10Z,13Z,16Z)-docosatetraenoyl-CoA + CO2 + CoA + 3 H2O + 4 NADP+  (cytosol)
   Genes: ELOVL5 or ELOVL4 or ELOVL6 or ELOVL2
   Evidence: PMID 11138005, 15189125 Closed in the default model.

24. Fatty Acyl Coenzyme A Desaturase (N-C22:4CoA -> N-C22:5CoA), EC 1.14.19.1
   H+ + NADH + O2 + (7Z,10Z,13Z,16Z)-docosatetraenoyl-CoA → (4Z,7Z,10Z,13Z,16Z)-docosapentaenoyl-CoA + 2 H2O + NAD+  (peroxisome) Closed in the default model.

25. Fatty Acyl Coenzyme A Desaturase (N-C22:5CoA -> N-C22:6CoA), EC 1.14.19.1
   H+ + NADH + O2 + (7Z,10Z,13Z,16Z,19Z)-docosapentaenoyl-CoA → (4Z,7Z,10Z,13Z,16Z,19Z)-docosahexaenoyl-CoA + 2 H2O + NAD+  (peroxisome) Closed in the default model.

26. Fatty Acyl Coenzyme A Synthase (N-C8:0CoA), Lumped Reaction, EC 2.3.1.86
   acetyl-CoA + 9 H+ + 3 malonyl-CoA + 6 NADPH → 3 CO2 + 3 CoA + 3 H2O + 6 NADP+ + octanoyl-CoA  (cytosol)
   Genes: FASN
   Evidence: PMID 11756679, 15507492, 2669958

27. Fatty Acyl Coenzyme A Synthase (N-C10:0CoA), EC 2.3.1.86
   3 H+ + malonyl-CoA + 2 NADPH + octanoyl-CoA → CO2 + CoA + decanoyl-CoA + H2O + 2 NADP+  (cytosol)
   Evidence: PMID 11756679, 15507492, 2669958 Closed in the default model.

28. Fatty-Acyl Coenzyme A Synthase (N-C12:0CoA), EC 2.3.1.86
   decanoyl-CoA + 3 H+ + malonyl-CoA + 2 NADPH → CO2 + CoA + H2O + lauroyl-CoA + 2 NADP+  (cytosol)
   Evidence: PMID 11756679, 15507492 Closed in the default model.

29. Fatty-Acyl Coenzyme A Synthase (N-C14:0CoA), EC 2.3.1.86
   3 H+ + lauroyl-CoA + malonyl-CoA + 2 NADPH → CO2 + CoA + H2O + myristoyl-CoA + 2 NADP+  (cytosol)
   Evidence: PMID 11756679, 15507492, 2669958 Closed in the default model.

30. Fatty-Acyl Coenzyme A Synthase (N-C16:0CoA), EC 2.3.1.86
   3 H+ + malonyl-CoA + myristoyl-CoA + 2 NADPH → CO2 + CoA + H2O + 2 NADP+ + palmitoyl-CoA  (cytosol)
   Evidence: PMID 11756679, 15507492, 2669958 Closed in the default model.

31. Palmitoyl Coenzyme A Desaturase (N-C16:0CoA -> N-C16:1CoA), EC 1.14.19.1
   H+ + NADH + O2 + palmitoyl-CoA → 2 H2O + NAD+ + palmitoleoyl-CoA  (cytosol)
   Genes: SCD
   Evidence: PMID 14967823

32. RE3241C, EC 2.3.1.16
   H+ + malonyl-CoA + palmitoleoyl-CoA → CO2 + CoA + 3-Oxo-Cis-9-Octadecenoyl Coenzyme A  (cytosol)
   Genes: ELOVL5 or ELOVL4 or ELOVL6 or ELOVL2
   Evidence: PMID 10970790 Closed in the default model.

33. RE3242C, EC 2.3.1.16
   H+ + NADPH + 3-Oxo-Cis-9-Octadecenoyl Coenzyme A → NADP+ + 3(S)-Hydroxy-Cis-9-Octadecenoyl Coenzyme A  (cytosol)
   Evidence: PMID 10970790 Closed in the default model.

34. RE3243C, EC 4.2.1.17
   3(S)-Hydroxy-Cis-9-Octadecenoyl Coenzyme A → H2O + Trans,Cis-2,9-Octadecadienoyl Coenzyme A  (cytosol)
   Evidence: PMID 10970790, 11567032, 2114179 Closed in the default model.

35. RE3244C, EC 5.1.99.4
   H+ + NADPH + Trans,Cis-2,9-Octadecadienoyl Coenzyme A → NADP+ + oleoyl-CoA  (cytosol)
   Evidence: PMID 10970790 Closed in the default model.

36. Fatty Acyl Coenzyme A Desaturase (N-C18:1CoA -> N-C18:2CoA), EC 1.14.99.25
   H+ + NADH + O2 + oleoyl-CoA → (6Z,9Z)-octadecadienoyl-CoA + 2 H2O + NAD+  (cytosol)
   Genes: FADS2

37. Fatty-Acyl Coenzyme A Synthase (N-C18:0CoA), EC 2.3.1.86
   3 H+ + malonyl-CoA + 2 NADPH + palmitoyl-CoA → CO2 + CoA + H2O + 2 NADP+ + stearoyl-CoA  (cytosol)
   Evidence: PMID 11756679, 15507492, 2669958 Closed in the default model.

38. Stearoyl Coenzyme A Desaturase (N-C18:0CoA -> N-C18:1CoA), EC 1.14.19.1
   H+ + NADH + O2 + stearoyl-CoA → 2 H2O + NAD+ + oleoyl-CoA  (cytosol)
   Genes: SCD
   Evidence: PMID 14967823

39. Stearoyl Coenzyme A Desaturase (N-C18:0CoA -> N-C18:1CoA), EC 1.14.19.1
   H+ + NADH + O2 + stearoyl-CoA → 2 H2O + NAD+ + 11-Octadecenoyl Coenzyme A  (cytosol)
   Genes: SCD
   Evidence: PMID 14967823

40. Fatty Acyl Coenzyme A Desaturase (N-C18:1CoA -> N-C18:2CoA), EC 1.14.19.1
   H+ + NADH + O2 + 11-Octadecenoyl Coenzyme A → (6Z,9Z)-octadecadienoyl-CoA + 2 H2O + NAD+  (cytosol)
   Genes: FADS2

41. Stearoyl Coenzyme A Desaturase (N-C18:0CoA -> N-C18:1CoA), EC 1.14.19.1
   H+ + NADH + O2 + stearoyl-CoA → (2E)-octadecenoyl-CoA + 2 H2O + NAD+  (cytosol)
   Genes: SCD
   Evidence: PMID 14967823

42. Fatty Acyl Coenzyme A Desaturase (N-C18:1CoA -> N-C18:2CoA), EC 1.14.99.25
   (2E)-octadecenoyl-CoA + H+ + NADH + O2 → (6Z,9Z)-octadecadienoyl-CoA + 2 H2O + NAD+  (cytosol)
   Genes: FADS2

43. Desaturation of Myristic Acid to 9-Tetradecenoic Acid, EC 1.14.19.1
   H+ + myristoyl-CoA + NADH + O2 → 2 H2O + NAD+ + Tetradecenoyl Coenzyme A (N-C14:1)  (cytosol)
   Genes: FADS2

44. B-Ketoacyl Synthetase (Palmitate, N-C16:0), EC 2.3.1.85
   acetyl-CoA + 20 H+ + 7 malonyl-CoA + 14 NADPH → 7 CO2 + 8 CoA + 6 H2O + 14 NADP+ + palmitate  (cytosol)
   Evidence: PMID 11756679, 15507492, 2669958 Closed in the default model.

45. (3R)-3-Hydroxytetradecanoyl-[Acyl-Carrier-Protein]:NADP+ Oxidoreductase Fatty Acid Biosynthesis, EC 2.3.1.85
   HMA + NADP+ → 3-oxotetradecanoyl-[ACP] + H+ + NADPH  (cytosol)
   Genes: FASN
   Evidence: PMID 11750882, 4452359, 6137188, 7567999, 7834997, 8962082

46. RE0569E
   H+ + malonyl-CoA + eicosanoyl-CoA → CO2 + CoA + 3-oxodocosanoyl-CoA  (extracellular)
   Genes: LOXL2
   Evidence: PMID 10479480

47. RE3241R, EC 2.3.1.16
   H+ + malonyl-CoA + palmitoleoyl-CoA → CO2 + CoA + 3-Oxo-Cis-9-Octadecenoyl Coenzyme A  (endoplasmic reticulum)
   Genes: ELOVL5 or ELOVL1 or ELOVL6 or ELOVL2
   Evidence: PMID 10970790

48. RE3242R, EC 4.2.1.17
   H+ + NADPH + 3-Oxo-Cis-9-Octadecenoyl Coenzyme A ⇌ NADP+ + 3(S)-Hydroxy-Cis-9-Octadecenoyl Coenzyme A  (endoplasmic reticulum)
   Genes: ELOVL1
   Evidence: PMID 10970790

49. RE3243R, EC 4.2.1.17
   3(S)-Hydroxy-Cis-9-Octadecenoyl Coenzyme A ⇌ H2O + Trans,Cis-2,9-Octadecadienoyl Coenzyme A  (endoplasmic reticulum)
   Genes: ELOVL1
   Evidence: PMID 10970790, 11567032, 2114179

50. RE3244R
   H+ + NADPH + Trans,Cis-2,9-Octadecadienoyl Coenzyme A ⇌ NADP+ + oleoyl-CoA  (endoplasmic reticulum)
   Genes: ELOVL1
   Evidence: PMID 10970790

51. RE3224R
   H+ + malonyl-CoA + oleoyl-CoA → CO2 + CoA + 3-oxo-11-cis-eicosenoyl-CoA  (endoplasmic reticulum)
   Genes: ELOVL5 or ELOVL1 or ELOVL6 or ELOVL2
   Evidence: PMID 10970790

52. RE3227R
   H+ + NADPH + 3-oxo-11-cis-eicosenoyl-CoA ⇌ NADP+ + 3(S)-hydroxy-11-cis-eicosenoyl-CoA  (endoplasmic reticulum)
   Genes: ELOVL1
   Evidence: PMID 10970790

53. RE3228R
   3(S)-hydroxy-11-cis-eicosenoyl-CoA ⇌ H2O + trans,cis-2,11-eicosadienoyl-CoA  (endoplasmic reticulum)
   Genes: ELOVL1
   Evidence: PMID 10970790

54. RE3229R
   H+ + NADPH + trans,cis-2,11-eicosadienoyl-CoA ⇌ (11Z)-eicosenoyl-CoA + NADP+  (endoplasmic reticulum)
   Genes: ELOVL1
   Evidence: PMID 10970790

55. RE3225R
   (11Z)-eicosenoyl-CoA + H+ + malonyl-CoA → CO2 + CoA + 3-oxo-13cis-docosenoyl-CoA  (endoplasmic reticulum)
   Genes: ELOVL5 or ELOVL1 or ELOVL6 or ELOVL2
   Evidence: PMID 10970790

56. RE3230R
   H+ + NADPH + 3-oxo-13cis-docosenoyl-CoA ⇌ NADP+ + 3(S)-hydroxy-13-cis-docosenoyl-CoA  (endoplasmic reticulum)
   Genes: ELOVL1
   Evidence: PMID 10970790

57. RE3231R
   3(S)-hydroxy-13-cis-docosenoyl-CoA ⇌ H2O + trans,cis-2,13-docosadienoyl-CoA  (endoplasmic reticulum)
   Genes: ELOVL1
   Evidence: PMID 10970790

58. RE3232R
   H+ + NADPH + trans,cis-2,13-docosadienoyl-CoA ⇌ (13Z)-docosenoyl-CoA + NADP+  (endoplasmic reticulum)
   Genes: ELOVL1
   Evidence: PMID 10970790

59. RE3226R
   (13Z)-docosenoyl-CoA + H+ + malonyl-CoA → CO2 + CoA + 3-oxo-cis-15-tetracosaenoyl-CoA  (endoplasmic reticulum)
   Genes: ELOVL5 or ELOVL1 or ELOVL6 or ELOVL2
   Evidence: PMID 10970790

60. RE3234R, EC 1.1.1.35
   H+ + NADPH + 3-oxo-cis-15-tetracosaenoyl-CoA ⇌ NADP+ + 3(S)-hydroxy-cis-15-tetracosaenoyl-CoA  (endoplasmic reticulum)
   Genes: ELOVL1
   Evidence: PMID 10970790

61. RE3235R, EC 1.1.1.35
   3(S)-hydroxy-cis-15-tetracosaenoyl-CoA ⇌ H2O + trans,cis-2,15-tetracosadienoyl-CoA  (endoplasmic reticulum)
   Genes: ELOVL1
   Evidence: PMID 10970790

62. RE3236R
   H+ + NADPH + trans,cis-2,15-tetracosadienoyl-CoA ⇌ (15Z)-tetracosenoyl-CoA + NADP+  (endoplasmic reticulum)
   Genes: ELOVL1
   Evidence: PMID 10970790